Cyanoamino acid metabolism in [Brachyspira] sp. CAG:484 (metagenomic species pangenome msp_0328)
Subsystem of Gut microbiome atlas model msp_0328, a genome-scale metabolic model of [Brachyspira] sp. CAG:484 (metagenomic species pangenome msp_0328). It holds 3 reactions.
The model file names no subsystems; reactions are grouped by the subsystem or pathway that their identifiers have in BiGG, VMH, KEGG or MetaCyc, so a group may be only a fragment of its pathway.

1. gamma-Amino-gamma-cyanobutanoate aminohydrolase, EC 3.5.5.1
   NH3 + L-Glutamate -> 2 H2O + H+ + 4-Amino-4-cyanobutanoic acid  (cytosol)

2. alpha-Aminopropiononitrile aminohydrolase, EC 3.5.5.1
   NH3 + Alanine -> 2 H2O + H+ + alpha-Aminopropiononitrile  (cytosol)

3. nitrilase, EC 3.5.5.1
   NH3 + L-Alanine -> 2 H2O + H+ + alpha-Aminopropiononitrile  (cytosol)